The Consensus Genome-Scale Metabolic Model of Yeast (SysBioChalmers/overflow): Peroxisome
Organism: an organism or community that the file does not name
92 reactions and 21 genes.

1. acetyl-CoA C-acyltransferase (palmitoyl-CoA), EC 2.3.1.16
   3-oxooctadecanoyl-CoA + CoA -> acetyl-CoA + palmitoyl-CoA  (peroxisome)
   Genes: COBRAProtein450

2. carnitine O-acetyltransferase, EC 2.3.1.7
   (R)-carnitine + acetyl-CoA -> CoA + O-acetylcarnitine  (peroxisome)
   Genes: COBRAProtein653

3. acyl-CoA oxidase (hexadecanoyl-CoA), EC 1.3.3.6
   oxygen + palmitoyl-CoA -> hexadec-2-enoyl-CoA + hydrogen peroxide  (peroxisome)
   Genes: COBRAProtein327

4. fatty-acid--CoA ligase (hexadecanoate), EC 6.2.1.3
   ATP + CoA + palmitate <-> AMP + diphosphate + palmitoyl-CoA  (peroxisome)
   Genes: COBRAProtein256

5. acetyl-CoA C-acyltransferase (tetracosanoyl-CoA), EC 2.3.1.16
   3-oxohexacosanoyl-CoA + CoA -> acetyl-CoA + tetracosanoyl-CoA  (peroxisome)
   Genes: COBRAProtein450

6. acyl-CoA oxidase (tetracosanoyl-CoA), EC 1.3.3.6
   oxygen + tetracosanoyl-CoA -> hydrogen peroxide + trans-tetracos-2-enoyl-CoA  (peroxisome)
   Genes: COBRAProtein327
   Evidence: PMID 12697341

7. acetyl-CoA C-acyltransferase (myristoyl-CoA), EC 2.3.1.16
   3-oxopalmitoyl-CoA + CoA -> acetyl-CoA + myristoyl-CoA  (peroxisome)
   Genes: COBRAProtein450

8. acyl-CoA oxidase (tetradecanoyl-CoA), EC 1.3.3.6
   myristoyl-CoA + oxygen -> hydrogen peroxide + trans-tetradec-2-enoyl-CoA  (peroxisome)
   Genes: COBRAProtein327

9. fatty-acid--CoA ligase (tetradecanoate), EC 6.2.1.3
   ATP + CoA + myristate <-> AMP + diphosphate + myristoyl-CoA  (peroxisome)
   Genes: COBRAProtein256

10. acetyl-CoA C-acyltransferase (lauroyl-CoA), EC 2.3.1.16
   3-oxotetradecanoyl-CoA + CoA -> acetyl-CoA + lauroyl-CoA  (peroxisome)
   Genes: COBRAProtein450

11. acyl-CoA oxidase (dodecanoyl-CoA), EC 1.3.3.6
   lauroyl-CoA + oxygen -> hydrogen peroxide + trans-dodec-2-enoyl-CoA  (peroxisome)
   Genes: COBRAProtein327

12. fatty-acid--CoA ligase (dodecanoate), EC 6.2.1.3
   ATP + CoA + laurate <-> AMP + diphosphate + lauroyl-CoA  (peroxisome)
   Genes: COBRAProtein256

13. acetyl-CoA C-acyltransferase (octanoyl-CoA), EC 2.3.1.16
   3-oxodecanoyl-CoA + CoA -> acetyl-CoA + octanoyl-CoA  (peroxisome)
   Genes: COBRAProtein450

14. fatty-acid--CoA ligase (octanoate), EC 6.2.1.3
   ATP + CoA + octanoate <-> AMP + diphosphate + octanoyl-CoA  (peroxisome)
   Genes: COBRAProtein256

15. acyl-CoA oxidase (octanoyl-CoA), EC 1.3.3.6
   octanoyl-CoA + oxygen -> hydrogen peroxide + trans-oct-2-enoyl-CoA  (peroxisome)
   Genes: COBRAProtein327
   Evidence: PMID 12697341

16. acetyl-CoA C-acyltransferase (decanoyl-CoA), EC 2.3.1.16
   3-oxolauroyl-CoA + CoA -> acetyl-CoA + decanoyl-CoA  (peroxisome)
   Genes: COBRAProtein450

17. acyl-CoA oxidase (decanoyl-CoA), EC 1.3.3.6
   decanoyl-CoA + oxygen -> hydrogen peroxide + trans-dec-2-enoyl-CoA  (peroxisome)
   Genes: COBRAProtein327

18. fatty-acid--CoA ligase (decanoate), EC 6.2.1.3
   ATP + CoA + decanoate <-> AMP + decanoyl-CoA + diphosphate  (peroxisome)
   Genes: COBRAProtein256

19. alanine glyoxylate aminotransferase, EC 2.6.1.44
   glyoxylate + L-alanine -> L-glycine + pyruvate  (cytoplasm)
   Genes: COBRAProtein292

20. carnitine O-acetyltransferase, EC 2.3.1.7
   (R)-carnitine + acetyl-CoA -> CoA + O-acetylcarnitine  (cytoplasm)
   Genes: COBRAProtein17 or COBRAProtein259
   Evidence: PMID 11329169

21. carnitine O-acetyltransferase, EC 2.3.1.7
   CoA + O-acetylcarnitine -> (R)-carnitine + acetyl-CoA  (mitochondrion)
   Genes: COBRAProtein653

22. catalase, EC 1.11.1.6
   2 hydrogen peroxide -> 2 H2O + oxygen  (cytoplasm)
   Genes: COBRAProtein345
   Evidence: PMID 3536508

23. catalase, EC 1.11.1.6
   2 hydrogen peroxide -> 2 H2O + oxygen  (peroxisome)
   Genes: COBRAProtein188
   Evidence: PMID 9931255

24. isocitrate dehydrogenase (NADP), EC 1.1.1.42
   isocitrate + NADP(+) <-> 2-oxoglutarate + CO2 + NADPH  (cytoplasm)
   Genes: COBRAProtein611
   Evidence: PMID 9175438

25. mevalonate kinase (atp), EC 2.7.1.36
   (R)-mevalonate + ATP -> (R)-5-phosphomevalonic acid + ADP + H+  (cytoplasm)
   Genes: COBRAProtein693

26. mevalonate kinase (ctp), EC 2.7.1.36
   (R)-mevalonate + CTP -> (R)-5-phosphomevalonic acid + CDP + H+  (cytoplasm)
   Genes: COBRAProtein693

27. mevalonate kinase (gtp), EC 2.7.1.36
   (R)-mevalonate + GTP -> (R)-5-phosphomevalonic acid + GDP + H+  (cytoplasm)
   Genes: COBRAProtein693

28. mevalonate kinase (UTP), EC 2.7.1.36
   (R)-mevalonate + UTP -> (R)-5-phosphomevalonic acid + H+ + UDP  (cytoplasm)
   Genes: COBRAProtein693

29. NAD diphosphatase, EC 3.6.1.22
   H2O + NAD -> AMP + 2 H+ + NMN  (peroxisome)
   Genes: COBRAProtein313

30. isocitrate dehydrogenase, EC 1.1.1.42
   isocitrate + NADP(+) -> 2-oxoglutarate + CO2 + NADPH  (mitochondrion)
   Genes: COBRAProtein131
   Evidence: PMID 1989987, 8099357

31. fatty-acid--CoA ligase (dodecanoate), ER membrane, EC 6.2.1.3
   CoA + ATP + laurate <-> lauroyl-CoA + AMP + diphosphate  (endoplasmic reticulum membrane)
   Genes: COBRAProtein829
   Evidence: PMID 22345606

32. fatty-acid--CoA ligase (tetradecanoate), ER membrane, EC 6.2.1.3
   CoA + ATP + myristate <-> myristoyl-CoA + AMP + diphosphate  (endoplasmic reticulum membrane)
   Genes: COBRAProtein698 or COBRAProtein829
   Evidence: PMID 22345606

33. fatty-acid--CoA ligase (hexadecanoate), ER membrane, EC 6.2.1.3
   CoA + ATP + palmitate <-> palmitoyl-CoA + AMP + diphosphate  (endoplasmic reticulum membrane)
   Genes: COBRAProtein698 or COBRAProtein829
   Evidence: PMID 22345606

34. fatty-acid--CoA ligase (hexadecenoate), ER membrane, EC 6.2.1.3
   CoA + ATP + palmitoleate <-> palmitoleoyl-CoA(4-) + AMP + diphosphate  (endoplasmic reticulum membrane)
   Genes: COBRAProtein698 or COBRAProtein829
   Evidence: PMID 22345606

35. fatty-acid--CoA ligase (octadecanoate), ER membrane, EC 6.2.1.3
   CoA + ATP + stearate <-> stearoyl-CoA + AMP + diphosphate  (endoplasmic reticulum membrane)
   Genes: COBRAProtein698 or COBRAProtein829
   Evidence: PMID 22345606

36. fatty-acid--CoA ligase (octadecenoate), ER membrane, EC 6.2.1.3
   CoA + ATP + oleate <-> oleoyl-CoA + AMP + diphosphate  (endoplasmic reticulum membrane)
   Genes: COBRAProtein698 or COBRAProtein829
   Evidence: PMID 22345606

37. fatty-acid--CoA ligase (dodecanoate), lipid particle, EC 6.2.1.3
   CoA + ATP + laurate <-> diphosphate + AMP + lauroyl-CoA  (lipid particle)
   Genes: COBRAProtein829
   Evidence: PMID 22345606

38. fatty-acid--CoA ligase (tetradecanoate), lipid particle, EC 6.2.1.3
   CoA + ATP + myristate <-> diphosphate + AMP + myristoyl-CoA  (lipid particle)
   Genes: COBRAProtein698 or COBRAProtein829
   Evidence: PMID 22345606

39. fatty-acid--CoA ligase (hexadecanoate), lipid particle, EC 6.2.1.3
   CoA + ATP + palmitate <-> diphosphate + AMP + palmitoyl-CoA  (lipid particle)
   Genes: COBRAProtein698 or COBRAProtein829
   Evidence: PMID 22345606

40. fatty-acid--CoA ligase (hexadecenoate), lipid particle, EC 6.2.1.3
   CoA + ATP + palmitoleate <-> diphosphate + AMP + palmitoleoyl-CoA(4-)  (lipid particle)
   Genes: COBRAProtein698 or COBRAProtein829
   Evidence: PMID 22345606

41. fatty-acid--CoA ligase (octadecanoate), lipid particle, EC 6.2.1.3
   CoA + ATP + stearate <-> diphosphate + AMP + stearoyl-CoA  (lipid particle)
   Genes: COBRAProtein698 or COBRAProtein829
   Evidence: PMID 22345606

42. fatty-acid--CoA ligase (octadecenoate), lipid particle, EC 6.2.1.3
   CoA + ATP + oleate <-> diphosphate + AMP + oleoyl-CoA  (lipid particle)
   Genes: COBRAProtein698 or COBRAProtein829
   Evidence: PMID 22345606

43. fatty-acid--CoA ligase (hexadecenoate), peroxisome, EC 6.2.1.3
   ATP + CoA + palmitoleate <-> AMP + diphosphate + palmitoleoyl-CoA(4-)  (peroxisome)
   Genes: COBRAProtein256
   Evidence: PMID 22345606

44. acyl-CoA oxidase (palmitoleoyl-CoA), EC 1.3.3.6
   oxygen + palmitoleoyl-CoA(4-) -> hydrogen peroxide + trans-2,cis-9-hexadecadienoyl-CoA  (peroxisome)
   Genes: COBRAProtein327
   Evidence: PMID 12697341

45. fatty-acid--CoA ligase (octadecanoate), peroxisome, EC 6.2.1.3
   ATP + CoA + stearate <-> AMP + diphosphate + stearoyl-CoA  (peroxisome)
   Genes: COBRAProtein256
   Evidence: PMID 22345606

46. acyl-CoA oxidase (octadecanoyl-CoA), EC 1.3.3.6
   oxygen + stearoyl-CoA -> hydrogen peroxide + trans-octadec-2-enoyl-CoA  (peroxisome)
   Genes: COBRAProtein327

47. fatty-acid--CoA ligase (octadecenoate), peroxisome, EC 6.2.1.3
   ATP + CoA + oleate <-> AMP + diphosphate + oleoyl-CoA  (peroxisome)
   Genes: COBRAProtein256
   Evidence: PMID 22345606

48. acyl-CoA oxidase (oleoyl-CoA), EC 1.3.3.6
   oleoyl-CoA + oxygen -> hydrogen peroxide + trans-2,cis-9-octadecadienoyl-CoA  (peroxisome)
   Genes: COBRAProtein327
   Evidence: PMID 12697341

49. fatty-acid--CoA ligase (arachidate), cell envelope, EC 6.2.1.3
   ATP + CoA + arachidate <-> AMP + diphosphate + icosanoyl-CoA  (cell envelope)
   Genes: COBRAProtein431
   Evidence: PMID 22345606

50. fatty-acid--CoA ligase (behenate), cell envelope, EC 6.2.1.3
   ATP + CoA + behenate <-> AMP + diphosphate + docosanoyl-CoA  (cell envelope)
   Genes: COBRAProtein431
   Evidence: PMID 22345606

51. fatty-acid--CoA ligase (lignoceric acid), cell envelope, EC 6.2.1.3
   ATP + CoA + lignoceric acid <-> AMP + diphosphate + tetracosanoyl-CoA  (cell envelope)
   Genes: COBRAProtein431
   Evidence: PMID 22345606

52. fatty-acid--CoA ligase (cerotic acid), cell envelope, EC 6.2.1.3
   ATP + CoA + cerotic acid <-> AMP + diphosphate + hexacosanoyl-CoA  (cell envelope)
   Genes: COBRAProtein431
   Evidence: PMID 22345606

53. acetyl-CoA C-acyltransferase (acetyl-CoA), EC 2.3.1.16
   CoA + acetoacetyl-CoA -> 2 acetyl-CoA  (peroxisome)
   Genes: COBRAProtein450
   Evidence: PMID 12697341

54. acetyl-CoA C-acyltransferase (butanoyl-CoA), EC 2.3.1.16
   CoA + 3-oxohexanoyl-CoA -> acetyl-CoA + butanoyl-CoA  (peroxisome)
   Genes: COBRAProtein450
   Evidence: PMID 12697341

55. acyl-CoA oxidase (butanoyl-CoA), EC 1.3.3.6
   oxygen + butanoyl-CoA -> hydrogen peroxide + but-2-enoyl-CoA  (peroxisome)
   Genes: COBRAProtein327
   Evidence: PMID 12697341

56. acetyl-CoA C-acyltransferase (hexanoyl-CoA), EC 2.3.1.16
   CoA + 3-oxooctanoyl-CoA -> acetyl-CoA + hexanoyl-CoA  (peroxisome)
   Genes: COBRAProtein450
   Evidence: PMID 12697341

57. acyl-CoA oxidase (hexanoyl-CoA), EC 1.3.3.6
   oxygen + hexanoyl-CoA -> hydrogen peroxide + trans-hex-2-enoyl-CoA  (peroxisome)
   Genes: COBRAProtein327
   Evidence: PMID 12697341

58. acetyl-CoA C-acyltransferase (stearoyl-CoA), EC 2.3.1.16
   CoA + 3-oxoicosanoyl-CoA -> acetyl-CoA + stearoyl-CoA  (peroxisome)
   Genes: COBRAProtein450
   Evidence: PMID 12697341

59. acetyl-CoA C-acyltransferase (icosanoyl-CoA), EC 2.3.1.16
   CoA + 3-oxodocosanoyl-CoA -> acetyl-CoA + icosanoyl-CoA  (peroxisome)
   Genes: COBRAProtein450
   Evidence: PMID 12697341

60. acyl-CoA oxidase (icosanoyl-CoA), EC 1.3.3.6
   oxygen + icosanoyl-CoA -> hydrogen peroxide + trans-icos-2-enoyl-CoA  (peroxisome)
   Genes: COBRAProtein327
   Evidence: PMID 12697341

61. acetyl-CoA C-acyltransferase (docosanoyl-CoA), EC 2.3.1.16
   CoA + 3-oxotetracosanoyl-CoA -> acetyl-CoA + docosanoyl-CoA  (peroxisome)
   Genes: COBRAProtein450
   Evidence: PMID 12697341

62. acyl-CoA oxidase (docosanoyl-CoA), EC 1.3.3.6
   oxygen + docosanoyl-CoA -> hydrogen peroxide + trans-docos-2-enoyl-CoA  (peroxisome)
   Genes: COBRAProtein327
   Evidence: PMID 12697341

63. acetyl-CoA C-acyltransferase (cis-tetradec-7-enoyl-CoA), EC 2.3.1.16
   CoA + 3-oxo-cis-hexadec-9-enoyl-CoA -> acetyl-CoA + cis-tetradec-7-enoyl-CoA  (peroxisome)
   Genes: COBRAProtein450
   Evidence: PMID 12697341

64. acyl-CoA oxidase (cis-tetradec-7-enoyl-CoA), EC 1.3.3.6
   oxygen + cis-tetradec-7-enoyl-CoA -> hydrogen peroxide + trans-2,cis-7-tetradecadienoyl-CoA  (peroxisome)
   Genes: COBRAProtein327
   Evidence: PMID 12697341

65. acetyl-CoA C-acyltransferase (cis-dodec-5-enoyl-CoA), EC 2.3.1.16
   CoA + 3-oxo-cis-tetradec-7-enoyl-CoA -> acetyl-CoA + cis-dodec-5-enoyl-CoA  (peroxisome)
   Genes: COBRAProtein450
   Evidence: PMID 12697341

66. acyl-CoA oxidase (cis-dodec-5-enoyl-CoA), EC 1.3.3.6
   oxygen + cis-dodec-5-enoyl-CoA -> hydrogen peroxide + trans-2,cis-5-dodecadienoyl-CoA  (peroxisome)
   Genes: COBRAProtein327
   Evidence: PMID 12697341

67. delta3,delta2-enoyl-CoA isomerase (trans-2,cis-5-dodecadienoyl-CoA), EC 5.3.3.8
   trans-2,cis-5-dodecadienoyl-CoA -> trans-3,cis-5-dodecadienoyl-CoA  (peroxisome)
   Genes: COBRAProtein622
   Evidence: PMID 12697341

68. acetyl-CoA C-acyltransferase (cis-dec-3-enoyl-CoA), EC 2.3.1.16
   CoA + 3-oxo-cis-dodec-5-enoyl-CoA -> acetyl-CoA + cis-dec-3-enoyl-CoA  (peroxisome)
   Genes: COBRAProtein450
   Evidence: PMID 12697341

69. delta3,delta2-enoyl-CoA isomerase (cis-dec-3-enoyl-CoA), EC 5.3.3.8
   cis-dec-3-enoyl-CoA -> trans-dec-2-enoyl-CoA  (peroxisome)
   Genes: COBRAProtein622
   Evidence: PMID 12697341

70. acetyl-CoA C-acyltransferase (cis-hexadec-7-enoyl-CoA), EC 2.3.1.16
   CoA + 3-oxo-cis-octadec-9-enoyl-CoA -> acetyl-CoA + cis-hexadec-7-enoyl-CoA  (peroxisome)
   Genes: COBRAProtein450
   Evidence: PMID 12697341

71. acyl-CoA oxidase (cis-hexadec-7-enoyl-CoA), EC 1.3.3.6
   oxygen + cis-hexadec-7-enoyl-CoA -> hydrogen peroxide + trans-2,cis-7-hexadecadienoyl-CoA  (peroxisome)
   Genes: COBRAProtein327
   Evidence: PMID 12697341

72. acetyl-CoA C-acyltransferase (cis-tetradec-5-enoyl-CoA), EC 2.3.1.16
   CoA + 3-oxo-cis-hexadec-7-enoyl-CoA -> acetyl-CoA + cis-tetradec-5-enoyl-CoA  (peroxisome)
   Genes: COBRAProtein450
   Evidence: PMID 12697341

73. acyl-CoA oxidase (cis-tetradec-5-enoyl-CoA), EC 1.3.3.6
   oxygen + cis-tetradec-5-enoyl-CoA -> hydrogen peroxide + trans-2,cis-5-tetradecadienoyl-CoA  (peroxisome)
   Genes: COBRAProtein327
   Evidence: PMID 12697341

74. delta3,delta2-enoyl-CoA isomerase (trans-2,cis-5-tetradecadienoyl-CoA), EC 5.3.3.8
   trans-2,cis-5-tetradecadienoyl-CoA -> trans-3,cis-5-tetradecadienoyl-CoA  (peroxisome)
   Genes: COBRAProtein622
   Evidence: PMID 12697341

75. acetyl-CoA C-acyltransferase (cis-dodec-3-enoyl-CoA), EC 2.3.1.16
   CoA + 3-oxo-cis-tetradec-5-enoyl-CoA -> acetyl-CoA + cis-dodec-3-enoyl-CoA  (peroxisome)
   Genes: COBRAProtein450
   Evidence: PMID 12697341

76. delta3,delta2-enoyl-CoA isomerase (cis-dodec-3-enoyl-CoA), EC 5.3.3.8
   cis-dodec-3-enoyl-CoA -> trans-dodec-2-enoyl-CoA  (peroxisome)
   Genes: COBRAProtein622
   Evidence: PMID 12697341

77. 2,4-dienoyl-CoA reductase (trans-2,trans-4-dodecadienoyl-CoA), EC 1.3.1.34
   H+ + NADPH + trans-2,trans-4-dodecadienoyl-CoA -> NADP(+) + trans-dodec-3-enoyl-CoA  (peroxisome)
   Genes: COBRAProtein734
   Evidence: PMID 12697341

78. isocitrate dehydrogenase (NADP+), peroxisomal, EC 1.1.1.42
   isocitrate + NADP(+) -> 2-oxoglutarate + CO2 + NADPH  (peroxisome)
   Genes: COBRAProtein717
   Evidence: PMID 9175438

79. delta3,delta2-enoyl-CoA isomerase (trans-dodec-3-enoyl-CoA), EC 5.3.3.8
   trans-dodec-3-enoyl-CoA -> trans-dodec-2-enoyl-CoA  (peroxisome)
   Genes: COBRAProtein622
   Evidence: PMID 12697341

80. 2,4-dienoyl-CoA reductase (trans-2,trans-4-tetradecadienoyl-CoA), EC 1.3.1.34
   H+ + NADPH + trans-2,trans-4-tetradecadienoyl-CoA -> NADP(+) + trans-tetradec-3-enoyl-CoA  (peroxisome)
   Genes: COBRAProtein734
   Evidence: PMID 12697341

81. delta3,delta2-enoyl-CoA isomerase (trans-tetradec-3-enoyl-CoA), EC 5.3.3.8
   trans-tetradec-3-enoyl-CoA -> trans-tetradec-2-enoyl-CoA  (peroxisome)
   Genes: COBRAProtein622
   Evidence: PMID 12697341

82. fatty acyl-CoA transport via ABC system (C12:0)
   ATP [cytoplasm] + H2O [cytoplasm] + lauroyl-CoA [cytoplasm] -> ADP [cytoplasm] + H+ [cytoplasm] + lauroyl-CoA [peroxisome] + phosphate [cytoplasm]
   Genes: COBRAProtein550 and COBRAProtein861
   Evidence: PMID 17010456

83. fatty acyl-CoA transport via ABC system (C14:0)
   ATP [cytoplasm] + H2O [cytoplasm] + myristoyl-CoA [cytoplasm] -> ADP [cytoplasm] + H+ [cytoplasm] + myristoyl-CoA [peroxisome] + phosphate [cytoplasm]
   Genes: COBRAProtein550 and COBRAProtein861
   Evidence: PMID 17010456

84. fatty acyl-CoA transport via ABC system (C16:0)
   ATP [cytoplasm] + H2O [cytoplasm] + palmitoyl-CoA [cytoplasm] -> ADP [cytoplasm] + H+ [cytoplasm] + palmitoyl-CoA [peroxisome] + phosphate [cytoplasm]
   Genes: COBRAProtein550 and COBRAProtein861
   Evidence: PMID 17010456

85. fatty acyl-CoA transport via ABC system (C16:1)
   ATP [cytoplasm] + H2O [cytoplasm] + palmitoleoyl-CoA(4-) [cytoplasm] -> ADP [cytoplasm] + H+ [cytoplasm] + phosphate [cytoplasm] + palmitoleoyl-CoA(4-) [peroxisome]
   Genes: COBRAProtein550 and COBRAProtein861
   Evidence: PMID 17010456

86. fatty acyl-CoA transport via ABC system (C18:0)
   ATP [cytoplasm] + H2O [cytoplasm] + stearoyl-CoA [cytoplasm] -> ADP [cytoplasm] + H+ [cytoplasm] + phosphate [cytoplasm] + stearoyl-CoA [peroxisome]
   Genes: COBRAProtein550 and COBRAProtein861
   Evidence: PMID 17010456

87. fatty acyl-CoA transport via ABC system (C18:1)
   ATP [cytoplasm] + H2O [cytoplasm] + oleoyl-CoA [cytoplasm] -> ADP [cytoplasm] + H+ [cytoplasm] + oleoyl-CoA [peroxisome] + phosphate [cytoplasm]
   Genes: COBRAProtein550 and COBRAProtein861
   Evidence: PMID 17010456

88. fatty acyl-CoA transport via ABC system (C20:0)
   ATP [cytoplasm] + H2O [cytoplasm] + icosanoyl-CoA [cytoplasm] -> ADP [cytoplasm] + H+ [cytoplasm] + phosphate [cytoplasm] + icosanoyl-CoA [peroxisome]
   Genes: COBRAProtein550 and COBRAProtein861
   Evidence: PMID 17010456

89. fatty acyl-CoA transport via ABC system (C22:0)
   ATP [cytoplasm] + H2O [cytoplasm] + docosanoyl-CoA [cytoplasm] -> ADP [cytoplasm] + H+ [cytoplasm] + phosphate [cytoplasm] + docosanoyl-CoA [peroxisome]
   Genes: COBRAProtein550 and COBRAProtein861
   Evidence: PMID 17010456

90. fatty acyl-CoA transport via ABC system (C24:0)
   ATP [cytoplasm] + H2O [cytoplasm] + tetracosanoyl-CoA [cytoplasm] -> ADP [cytoplasm] + H+ [cytoplasm] + phosphate [cytoplasm] + tetracosanoyl-CoA [peroxisome]
   Genes: COBRAProtein550 and COBRAProtein861
   Evidence: PMID 17010456

91. fatty acyl-CoA transport via ABC system (C26:0)
   ATP [cytoplasm] + H2O [cytoplasm] + hexacosanoyl-CoA [cytoplasm] -> ADP [cytoplasm] + H+ [cytoplasm] + hexacosanoyl-CoA [peroxisome] + phosphate [cytoplasm]
   Genes: COBRAProtein550 and COBRAProtein861
   Evidence: PMID 17010456

92. acyl-CoA oxidase (hexacosanoyl-CoA), EC 1.3.3.6
   hexacosanoyl-CoA + oxygen -> hydrogen peroxide + trans-hexacos-2-enoyl-CoA  (peroxisome)
   Genes: COBRAProtein327